A KEGG organism pathway
Organism: Paenibacillus riograndensis (Prokaryotes > Bacteria > Bacilli > Paenibacillus)
The steps and any description are KEGG's general ones. This genome's genes are matched to them by orthology.

## Reactions
* Catechol => 2-Hydroxymuconate semialdehyde. Catechol + Oxygen <=> 2-Hydroxymuconate semialdehyde (R00816, EC 1.13.11.2). Catalysed by catechol 2,3-dioxygenase: catE (PRIO_2800).
* 4-Hydroxy-2-oxopentanoate => Pyruvate + Acetaldehyde. Acetaldehyde + Pyruvate <=> 4-Hydroxy-2-oxopentanoate (R00750, EC 4.1.3.39). Catalysed by 4-hydroxy 2-oxovalerate aldolase: PRIO_1606.
* Acetaldehyde => Acetyl-CoA. Acetaldehyde + CoA + NAD+ <=> Acetyl-CoA + NADH + H+ (R00228, EC 1.2.1.10). Catalysed by acetaldehyde dehydrogenase / alcohol dehydrogenase: ADH2 (PRIO_4720).
* 4-Methylcatechol => 2-Hydroxy-5-methyl-cis,cis-muconic semialdehyde. 4-Methylcatechol + Oxygen <=> 2-Hydroxy-5-methyl-cis,cis-muconic semialdehyde (R05295, EC 1.13.11.2). Catalysed by catechol 2,3-dioxygenase: catE.
* 2-Carboxy-2,5-dihydro-5-oxofuran-2-acetate => 2-Oxo-2,3-dihydrofuran-5-acetate. 2-Carboxy-2,5-dihydro-5-oxofuran-2-acetate <=> 2-Oxo-2,3-dihydrofuran-5-acetate + CO2 (R03470, EC 4.1.1.44). Catalysed by 4-carboxymuconolactone decarboxylase: PRIO_1035, PRIO_3505, PRIO_3508, PRIO_4516.
* 2,3-Dihydroxytoluene => 2-Hydroxy-6-keto-2,4-heptadienoate. 2,3-Dihydroxytoluene + Oxygen <=> 2-Hydroxy-6-keto-2,4-heptadienoate (R04089, EC 1.13.11.2). Catalysed by catechol 2,3-dioxygenase: catE.
* Phenol => 4-Hydroxybenzoate. 4-Hydroxybenzoate <=> Phenol + CO2 (R01238, EC 4.1.1.61). Catalysed by flavin prenyltransferase: PRIO_4479.
* 4-Hydroxyphenylacetate => 3,4-Dihydroxyphenylacetate. 4-Hydroxyphenylacetate + Oxygen + NADH + H+ <=> 3,4-Dihydroxyphenylacetate + NAD+ + H2O (R02698, EC 1.14.14.9). Catalysed by 4-hydroxyphenylacetate 3-monooxygenase: PRIO_3489.
* 3-Vinylcatechol => 2-Hydroxy-6-oxoocta-2,4,7-trienoate. 3-Vinylcatechol + Oxygen <=> 2-Hydroxy-6-oxoocta-2,4,7-trienoate (R05404, EC 1.13.11.2). Catalysed by catechol 2,3-dioxygenase: catE.
* 1-Hydroxymethylnaphthalene => 1-Naphthaldehyde. 1-Hydroxymethylnaphthalene + NAD+ <=> 1-Naphthaldehyde + NADH + H+ (R06917, EC 1.1.1.1). Catalysed by S-(hydroxymethyl)glutathione dehydrogenase / alcohol dehydrogenase: adhB (PRIO_4985); acetaldehyde dehydrogenase / alcohol dehydrogenase: ADH2.
* (2-Naphthyl)methanol => 2-Naphthaldehyde. (2-Naphthyl)methanol + NAD+ <=> 2-Naphthaldehyde + NADH + H+ (R06927, EC 1.1.1.1). Catalysed by S-(hydroxymethyl)glutathione dehydrogenase / alcohol dehydrogenase: adhB; acetaldehyde dehydrogenase / alcohol dehydrogenase: ADH2.

The pathway described above: Degradation of aromatic compounds - Paenibacillus riograndensis
KEGG pathway pri01220
Class: Pathway map
